Path2Models BMID000000140566: Glyoxylate and dicarboxylate metabolism
Organism: Bos taurus
29 reactions and 57 genes.
The model assigns no subsystems; reactions are grouped by the KEGG pathway of their KEGG reaction, so a group may be only a fragment of its pathway. Arrows are two-way because the pipeline did not curate directions.

1. isocitrate hydro-lyase (cis-aconitate-forming), EC 4.2.1.3
   H2O + cis-aconitate(3-) <-> isocitrate(3-)  (intracellular)
   Genes: ACO2 or ACO1

2. citrate hydro-lyase (cis-aconitate-forming), EC 4.2.1.3, 4.2.1.4
   H2O + cis-aconitate(3-) <-> citrate  (intracellular)
   Genes: ACO2 or ACO1 or MetaCyc_512995_MONOMER or MetaCyc_280976_MONOMER

3. acetyl-CoA:oxaloacetate C-acetyltransferase (thioester-hydrolysing), EC 2.3.3.1, 2.3.3.3, 4.1.3.7
   H2O + acetyl-CoA(4-) + oxaloacetate <-> H(+) + CoA + citrate  (intracellular)
   Genes: CS or ACLY or MetaCyc_280682_MONOMER

4. Acetyl-CoA:acetyl-CoA C-acetyltransferase, EC 2.3.1.16, 2.3.1.9
   CoA + acetoacetyl-CoA(4-) <-> 2 acetyl-CoA(4-)  (intracellular)
   Genes: ACAT1 or ACAT2

5. L-Glutamate:ammonia ligase (ADP-forming), EC 6.3.1.2
   H(+) + L-glutamine zwitterion + ADP + phosphate <-> NH4(+) + ATP + L-glutamate  (intracellular)
   Genes: GLUL or GLS or GLS2 or MetaCyc_281199_MONOMER

6. Glycine:2-oxoglutarate aminotransferase, EC 2.6.1.4, 2.6.1.44
   2-oxoglutarate + glycine <-> glyoxylate + L-glutamate  (intracellular)
   Genes: AGXT2 or AGXT or DAO

7. L-Serine:glyoxylate aminotransferase, EC 2.6.1.45
   L-serine + glyoxylate <-> glycine + 3-hydroxypyruvate  (intracellular)
   Genes: AGXT

8. 5,10-Methylenetetrahydrofolate:glycine hydroxymethyltransferase, EC 2.1.2.1
   (6R)-5,10-methylenetetrahydrofolate + H2O + glycine <-> L-serine + (6S)-5,6,7,8-tetrahydrofolate  (intracellular)
   Genes: SHMT2 or SHMT1 or AMT or MetaCyc_511690_MONOMER or MetaCyc_509002_MONOMER or MetaCyc_507197_MONOMER

9. glycine synthase, EC 1.4.4.2, 1.8.1.4, 2.1.2.10
   glycine + (6S)-5,6,7,8-tetrahydrofolate + NAD(+) <-> NADH(2-) + CO(2) + NH4(+) + (6R)-5,10-methylenetetrahydrofolate  (intracellular)
   Genes: GCSH or MetaCyc_508238_MONOMER or MetaCyc_507688_MONOMER or MetaCyc_280719_MONOMER or MetaCyc_533910_MONOMER or MetaCyc_614208_MONOMER or MetaCyc_317723_MONOMER

10. Formate:ferricytochrome-b1 oxidoreductase, EC 1.2.2.1
   H(+) + CO(2) + ferrocytochrome b1 <-> formate + ferricytochrome b1  (intracellular)

11. N-Formyl-L-aspartate amidohydrolase, EC 3.5.1.15, 3.5.1.8
   H2O + N-formyl-L-aspartate(2-) <-> formate + L-aspartate(1-)  (intracellular)
   Genes: ASPA

12. N-Formyl-L-kynurenine amidohydrolase, EC 3.5.1.9
   H(+) + L-kynurenine zwitterion + formate <-> N-formyl-L-kynurenine zwitterion + H2O  (intracellular)
   Genes: AFMID

13. (S)-malate:NAD+ oxidoreductase, EC 1.1.1.299, 1.1.1.37, 1.1.1.38
   H(+) + NADH(2-) + oxaloacetate <-> NAD(+) + (S)-malate  (intracellular)
   Genes: MDH2 or MDH1 or MetaCyc_281306_MONOMER or MetaCyc_535182_MONOMER

14. D-Glycerate:NAD+ 2-oxidoreductase, EC 1.1.1.26, 1.1.1.29, 1.1.1.79, 1.1.1.81
   H(+) + NADH(2-) + 3-hydroxypyruvate <-> D-glycerate + NAD(+)  (intracellular)
   Genes: GRHPR

15. ATP:(R)-glycerate 3-phosphotransferase, EC 2.7.1.31
   H(+) + 3-phospho-D-glycerate + ADP <-> D-glycerate + ATP  (intracellular)
   Genes: GLYCTK or MetaCyc_507949_MONOMER

16. D-Glycerate:NADP+ 2-oxidoreductase, EC 1.1.1.79, 1.1.1.81, 1.1.1.92
   H(+) + 3-hydroxypyruvate + NADPH <-> D-glycerate + NADP(+)  (intracellular)
   Genes: GRHPR

17. glycolate:NADP+ oxidoreductase, EC 1.1.1.26, 1.1.1.79
   H(+) + NADPH + glyoxylate <-> glycolate + NADP(+)  (intracellular)
   Genes: GRHPR or HAO2 or MetaCyc_504764_MONOMER

18. Glycolate:oxygen 2-oxidoreductase, EC 1.1.3.-, 1.1.3.15
   hydrogen peroxide + glyoxylate <-> glycolate + dioxygen  (intracellular)
   Genes: HAO2 or GRHPR or MetaCyc_533957_MONOMER or MetaCyc_509481_MONOMER

19. 2-Phosphoglycolate phosphohydrolase, EC 3.1.3.18
   H2O + 2-phosphonatoglycolate(3-) <-> glycolate + phosphate  (intracellular)
   Genes: PGP

20. Glycolate:NAD+ oxidoreductase, EC 1.1.1.26, 1.1.1.29, 1.1.1.79
   H(+) + NADH(2-) + glyoxylate <-> glycolate + NAD(+)  (intracellular)
   Genes: GRHPR or HAO2 or MetaCyc_504764_MONOMER

21. glycolaldehyde:NAD+ oxidoreductase, EC 1.2.1.21
   H2O + glycolaldehyde + NAD(+) <-> 2 H(+) + NADH(2-) + glycolate  (intracellular)
   Genes: MetaCyc_537539_MONOMER or MetaCyc_507477_MONOMER or MetaCyc_327692_MONOMER or MetaCyc_281618_MONOMER or MetaCyc_281615_MONOMER

22. hydrogen-peroxide:hydrogen-peroxide oxidoreductase, EC 1.11.1.21, 1.11.1.6
   2 H2O + dioxygen <-> 2 hydrogen peroxide  (intracellular)
   Genes: CAT or MetaCyc_531682_MONOMER

23. hydroxypyruvate aldose-ketose-isomerase, EC 5.3.1.22
   3-hydroxypyruvate <-> 2-hydroxy-3-oxopropanoate  (intracellular)
   Genes: HYI

24. 4-hydroxy-2-oxoglutarate glyoxylate-lyase (pyruvate-forming), EC 4.1.1.3, 4.1.2.14, 4.1.3.16
   pyruvate + glyoxylate <-> 4-hydroxy-2-oxoglutarate(2-)  (intracellular)

25. (R)-Methylmalonyl-CoA CoA-carbonylmutase, EC 5.4.99.2
   succinyl-CoA(5-) <-> (R)-methylmalonyl-CoA(5-)  (intracellular)
   Genes: MMUT

26. Methylmalonyl-CoA epimerase, EC 5.1.99.1
   (R)-methylmalonyl-CoA(5-) <-> (S)-methylmalonyl-CoA(5-)  (intracellular)
   Genes: MCEE

27. Propanoyl-CoA:carbon-dioxide ligase (ADP-forming), EC 6.4.1.3
   H(+) + (S)-methylmalonyl-CoA(5-) + ADP + phosphate <-> ATP + bicarbonate + propionyl-CoA(4-)  (intracellular)
   Genes: PCCB or PCCA

28. (2S)-ethylmalonyl-CoA epimerase, EC 5.1.99.1
   (2S)-ethylmalonyl-CoA <-> (S)-ethylmalonyl-CoA  (intracellular)
   Genes: MCEE

29. (3R)-3-Hydroxybutanoyl-CoA hydro-lyase, EC 1.1.1.36, 4.2.1.55
   H2O + crotonoyl-CoA(4-) <-> (R)-3-hydroxybutanoyl-CoA(4-)  (intracellular)
   Genes: MetaCyc_536284_MONOMER or MetaCyc_518852_MONOMER

Genes: ACO2, ACO1, MetaCyc_512995_MONOMER, MetaCyc_280976_MONOMER, CS, ACLY, MetaCyc_280682_MONOMER, MDH2, MDH1, MetaCyc_281306_MONOMER, MetaCyc_535182_MONOMER, ACAT1, ACAT2, GLUL, GLS, GLS2, MetaCyc_281199_MONOMER, GLYCTK, MetaCyc_507949_MONOMER, AGXT, SHMT2, SHMT1, AMT, MetaCyc_511690_MONOMER, MetaCyc_509002_MONOMER, MetaCyc_507197_MONOMER, GRHPR, AGXT2, DAO, MMUT, MCEE, PCCB, PCCA, ASPA, AFMID, HYI, HAO2, MetaCyc_533957_MONOMER, MetaCyc_509481_MONOMER, MetaCyc_504764_MONOMER, PGP, GCSH, MetaCyc_508238_MONOMER, MetaCyc_507688_MONOMER, MetaCyc_280719_MONOMER, MetaCyc_533910_MONOMER, MetaCyc_614208_MONOMER, MetaCyc_317723_MONOMER, CAT, MetaCyc_531682_MONOMER, MetaCyc_536284_MONOMER, MetaCyc_518852_MONOMER, MetaCyc_537539_MONOMER, MetaCyc_507477_MONOMER, MetaCyc_327692_MONOMER, MetaCyc_281618_MONOMER, MetaCyc_281615_MONOMER